Lactobacillus jensenii strain SNUV360 (Tjmoutinho/Lactobacillus): Anthocyanin biosynthesis
Organism: Lactobacillus jensenii
6 reactions and 1 gene.
The model file names no subsystems; reactions are grouped by the subsystem or pathway that their identifiers have in BiGG, VMH, KEGG or MetaCyc, so a group may be only a fragment of its pathway.

1. hydroxycinnamoyl-CoA:anthocyanidin 3,5-diglucoside 5-O-glucoside-6'''-O-hydroxycinnamoyltransferase, EC 2.3.1.153
   4-Coumaroyl-CoA + Pelargonin <=> CoA + Pelargonidin 3-O-beta-D-glucoside 5-O-(6-coumaroyl-beta-D-glucoside)  (cytosol)
   Genes: 109790__SBML_DOT!SBML_DOT__peg_._302

2. hydroxycinnamoyl-CoA:anthocyanidin 3,5-diglucoside 5-O-glucoside-6'''-O-hydroxycinnamoyltransferase, EC 2.3.1.153
   Caffeoyl-CoA + Cyanin <=> CoA + Cyanidin 3-glucoside 5-caffeoylglucoside  (cytosol)
   Genes: 109790__SBML_DOT!SBML_DOT__peg_._302

3. hydroxycinnamoyl-CoA:anthocyanidin 3,5-diglucoside 5-O-glucoside-6'''-O-hydroxycinnamoyltransferase, EC 2.3.1.153
   Caffeoyl-CoA + Delphin <=> CoA + Delphinidin 3-glucoside 5-caffoyl-glucoside  (cytosol)
   Genes: 109790__SBML_DOT!SBML_DOT__peg_._302

4. hydroxycinnamoyl-CoA:anthocyanidin 3,5-diglucoside 5-O-glucoside-6'''-O-hydroxycinnamoyltransferase, EC 2.3.1.153
   4-Coumaroyl-CoA + Delphin <=> CoA + Delphinidin 3-O-beta-D-glucoside 5-O-(6-coumaroyl-beta-D-glucoside)  (cytosol)
   Genes: 109790__SBML_DOT!SBML_DOT__peg_._302

5. hydroxycinnamoyl-CoA:anthocyanidin 3,5-diglucoside 5-O-glucoside-6'''-O-hydroxycinnamoyltransferase, EC 2.3.1.153
   Caffeoyl-CoA + Pelargonin <=> CoA + Pelargonidin 3-glucoside 5-caffeoylglucoside  (cytosol)
   Genes: 109790__SBML_DOT!SBML_DOT__peg_._302

6. hydroxycinnamoyl-CoA:anthocyanidin 3,5-diglucoside 5-O-glucoside-6'''-O-hydroxycinnamoyltransferase, EC 2.3.1.153
   4-Coumaroyl-CoA + Cyanin <=> CoA + Cyanidin 3-O-beta-D-glucoside 5-O-(6-coumaroyl-beta-D-glucoside)  (cytosol)
   Genes: 109790__SBML_DOT!SBML_DOT__peg_._302